One subsystem of AGORA2 Eubacterium hallii DSM 3353, a genome-scale metabolic model of Eubacterium hallii DSM 3353, version 2.01: 164 reactions and 20 genes (part 2 of 2).

88. anteisopentadecanoyl-CDPdiacylglycerol-serine O-phosphatidyltransferase, EC 2.7.8.8
   CDP-1,2-dianteisopentadecanoylglycerol (12-methyl-tetradecanoyl, anteiso-C15) + L-serine => CMP + H+ + Phosphatidylserine (12-methyl-tetradecanoyl, anteiso-C15)  (cytosol)
   Genes: 411469.3.peg.628

89. anteisopentadecanoyl-phosphatidylserine decarboxylase, EC 4.1.1.65
   H+ + Phosphatidylserine (12-methyl-tetradecanoyl, anteiso-C15) => CO2 + Phosphatidylethanolamine (12-methyl-tetradecanoyl, anteiso-C15)  (cytosol)
   Genes: 411469.3.peg.627

90. anteisoheptadecanoyl-glycerol-3-phosphate O-acyltransferase, EC 2.3.1.15
   fa12coa,Anteiso-C17:0 CoA Anteisoheptadecanoyl-CoA + Glycerol 3-phosphate => 1-anteisoheptadecanoyl-sn-glycerol 3-phosphate (14-methyl-hexadecanoyl, anteiso-C17) + CoA  (cytosol)
   Genes: 411469.3.peg.116 and 411469.3.peg.2015

91. anteisoheptadecanoyl-1-acylglycerol-3-phosphate O-acyltransferase, EC 2.3.1.51
   1-anteisoheptadecanoyl-sn-glycerol 3-phosphate (14-methyl-hexadecanoyl, anteiso-C17) + fa12coa,Anteiso-C17:0 CoA Anteisoheptadecanoyl-CoA => CoA + 1,2-dianteisoheptadecanoyl-sn-glycerol 3-phosphate (14-methyl-hexadecanoyl, anteiso-C17)  (cytosol)
   Genes: 411469.3.peg.2155

92. anteisoheptadecanoyl-phosphatidate cytidylyltransferase, EC 2.7.7.41
   CTP + H+ + 1,2-dianteisoheptadecanoyl-sn-glycerol 3-phosphate (14-methyl-hexadecanoyl, anteiso-C17) => CDP-1,2-dianteisoheptadecanoylglycerol (14-methyl-hexadecanoyl, anteiso-C17) + Diphosphate  (cytosol)
   Genes: 411469.3.peg.1092

93. anteisoheptadecanoyl-CDPdiacylglycerolsn-glycerol-3-phosphate 3-phosphatidyltransferase, EC 2.7.8.5
   CDP-1,2-dianteisoheptadecanoylglycerol (14-methyl-hexadecanoyl, anteiso-C17) + Glycerol 3-phosphate => CMP + H+ + Phosphatidylglycerophosphate (14-methyl-hexadecanoyl, anteiso-C17)  (cytosol)
   Genes: 411469.3.peg.1455 or 411469.3.peg.2398

94. anteisoheptadecanoyl-Phosphatidylglycerophosphate phosphohydrolase, EC 3.1.3.27
   H2O + Phosphatidylglycerophosphate (14-methyl-hexadecanoyl, anteiso-C17) => Phosphatidylglycerol (14-methyl-hexadecanoyl, anteiso-C17) + phosphate  (cytosol)
   Genes: 411469.3.peg.1023

95. anteisoheptadecanoyl-CDPdiacylglycerol-serine O-phosphatidyltransferase, EC 2.7.8.8
   CDP-1,2-dianteisoheptadecanoylglycerol (14-methyl-hexadecanoyl, anteiso-C17) + L-serine => CMP + H+ + Phosphatidylserine (14-methyl-hexadecanoyl, anteiso-C17)  (cytosol)
   Genes: 411469.3.peg.628

96. anteisoheptadecanoyl-phosphatidylserine decarboxylase, EC 4.1.1.65
   H+ + Phosphatidylserine (14-methyl-hexadecanoyl, anteiso-C17) => CO2 + Phosphatidylethanolamine (14-methyl-hexadecanoyl, anteiso-C17)  (cytosol)
   Genes: 411469.3.peg.627

97. isotetradecanoyl-glycerol-3-phosphate O-acyltransferase, EC 2.3.1.15
   Glycerol 3-phosphate + H+ + fa1coa,Iso-C14:0 CoA Isotetradecanoyl-CoA => 1-isotetradecanoyl-sn-glycerol 3-phosphate (12-methyl-tridecanoyl, iso-C14) + CoA  (cytosol)
   Genes: 411469.3.peg.116 and 411469.3.peg.2015

98. isotetradecanoyl-1-acylglycerol-3-phosphate O-acyltransferase, EC 2.3.1.51
   1-isotetradecanoyl-sn-glycerol 3-phosphate (12-methyl-tridecanoyl, iso-C14) + fa1coa,Iso-C14:0 CoA Isotetradecanoyl-CoA => CoA + H+ + 1,2-diisotetradecanoyl-sn-glycerol 3-phosphate (12-methyl-tridecanoyl, iso-C14)  (cytosol)
   Genes: 411469.3.peg.2155

99. isotetradecanoyl-phosphatidate cytidylyltransferase, EC 2.7.7.41
   CTP + H+ + 1,2-diisotetradecanoyl-sn-glycerol 3-phosphate (12-methyl-tridecanoyl, iso-C14) => CDP-1,2-diisotetradecanoylglycerol (12-methyl-tridecanoyl, iso-C14) + Diphosphate  (cytosol)
   Genes: 411469.3.peg.1092

100. isotetradecanoyl-CDPdiacylglycerolsn-glycerol-3-phosphate 3-phosphatidyltransferase, EC 2.7.8.5
   CDP-1,2-diisotetradecanoylglycerol (12-methyl-tridecanoyl, iso-C14) + Glycerol 3-phosphate => CMP + H+ + Phosphatidylglycerophosphate (12-methyltridecanoyl, iso-C14)  (cytosol)
   Genes: 411469.3.peg.1455 or 411469.3.peg.2398

101. isotetradecanoyl-Phosphatidylglycerophosphate phosphohydrolase, EC 3.1.3.27
   H2O + Phosphatidylglycerophosphate (12-methyltridecanoyl, iso-C14) => Phosphatidylglycerol (12-methyltridecanoyl, iso-C14) + phosphate  (cytosol)
   Genes: 411469.3.peg.1023

102. isotetradecanoyl-CDPdiacylglycerol-serine O-phosphatidyltransferase, EC 2.7.8.8
   CDP-1,2-diisotetradecanoylglycerol (12-methyl-tridecanoyl, iso-C14) + L-serine => CMP + H+ + Phosphatidylserine (12-methyl-tridecanoyl, iso-C14)  (cytosol)
   Genes: 411469.3.peg.628

103. isotetradecanoyl-phosphatidylserine decarboxylase, EC 4.1.1.65
   H+ + Phosphatidylserine (12-methyl-tridecanoyl, iso-C14) => CO2 + Phosphatidylethanolamine (12-methyl-tridecanoyl, iso-C14)  (cytosol)
   Genes: 411469.3.peg.627

104. isopentadecanoyl-glycerol-3-phosphate O-acyltransferase, EC 2.3.1.15
   Glycerol 3-phosphate + H+ + fa3coa,Iso-C15:0 CoA Isopentadecanoyl-CoA => 1-isopentadecanoyl-sn-glycerol 3-phosphate (13-methyl-tetradecanoyl, iso-C15) + CoA  (cytosol)
   Genes: 411469.3.peg.116 and 411469.3.peg.2015

105. isopentadecanoyl-1-acylglycerol-3-phosphate O-acyltransferase, EC 2.3.1.51
   1-isopentadecanoyl-sn-glycerol 3-phosphate (13-methyl-tetradecanoyl, iso-C15) + fa3coa,Iso-C15:0 CoA Isopentadecanoyl-CoA => CoA + H+ + 1,2-diisopentadecanoyl-sn-glycerol 3-phosphate (13-methyl-tetradecanoyl, iso-C15)  (cytosol)
   Genes: 411469.3.peg.2155

106. isopentadecanoyl-phosphatidate cytidylyltransferase, EC 2.7.7.41
   CTP + H+ + 1,2-diisopentadecanoyl-sn-glycerol 3-phosphate (13-methyl-tetradecanoyl, iso-C15) => CDP-1,2-diisopentadecanoylglycerol (13-methyl-tetradecanoyl, iso-C15) + Diphosphate  (cytosol)
   Genes: 411469.3.peg.1092

107. isopentadecanoyl-CDPdiacylglycerolsn-glycerol-3-phosphate 3-phosphatidyltransferase, EC 2.7.8.5
   CDP-1,2-diisopentadecanoylglycerol (13-methyl-tetradecanoyl, iso-C15) + Glycerol 3-phosphate => CMP + H+ + Phosphatidylglycerophosphate (13-methyltetradecanoyl, iso-C15)  (cytosol)
   Genes: 411469.3.peg.1455 or 411469.3.peg.2398

108. isopentadecanoyl-Phosphatidylglycerophosphate phosphohydrolase, EC 3.1.3.27
   H2O + Phosphatidylglycerophosphate (13-methyltetradecanoyl, iso-C15) => Phosphatidylglycerol (13-methyltetradecanoyl, iso-C15) + phosphate  (cytosol)
   Genes: 411469.3.peg.1023

109. isopentadecanoyl-CDPdiacylglycerol-serine O-phosphatidyltransferase, EC 2.7.8.8
   CDP-1,2-diisopentadecanoylglycerol (13-methyl-tetradecanoyl, iso-C15) + L-serine => CMP + H+ + Phosphatidylserine (13-methyl-tetradecanoyl, iso-C15)  (cytosol)
   Genes: 411469.3.peg.628

110. isopentadecanoyl-phosphatidylserine decarboxylase, EC 4.1.1.65
   H+ + Phosphatidylserine (13-methyl-tetradecanoyl, iso-C15) => CO2 + Phosphatidylethanolamine (13-methyl-tetradecanoyl, iso-C15)  (cytosol)
   Genes: 411469.3.peg.627

111. isohexadecanoyl-glycerol-3-phosphate O-acyltransferase, EC 2.3.1.15
   Glycerol 3-phosphate + H+ + fa6coa,Iso-C16:0 CoA Isohexadecanoyl-CoA => 1-isohexadecanoyl-sn-glycerol 3-phosphate (14-methyl-pentadecanoyl, iso-C16) + CoA  (cytosol)
   Genes: 411469.3.peg.116 and 411469.3.peg.2015

112. isohexadecanoyl-1-acylglycerol-3-phosphate O-acyltransferase, EC 2.3.1.51
   1-isohexadecanoyl-sn-glycerol 3-phosphate (14-methyl-pentadecanoyl, iso-C16) + fa6coa,Iso-C16:0 CoA Isohexadecanoyl-CoA => CoA + H+ + 1,2-diisohexadecanoyl-sn-glycerol 3-phosphate (14-methyl-pentadecanoyl, iso-C16)  (cytosol)
   Genes: 411469.3.peg.2155

113. isohexadecanoyl-phosphatidate cytidylyltransferase, EC 2.7.7.41
   CTP + H+ + 1,2-diisohexadecanoyl-sn-glycerol 3-phosphate (14-methyl-pentadecanoyl, iso-C16) => CDP-1,2-diisohexadecanoylglycerol (14-methyl-pentadecanoyl, iso-C16) + Diphosphate  (cytosol)
   Genes: 411469.3.peg.1092

114. isohexadecanoyl-CDPdiacylglycerolsn-glycerol-3-phosphate 3-phosphatidyltransferase, EC 2.7.8.5
   CDP-1,2-diisohexadecanoylglycerol (14-methyl-pentadecanoyl, iso-C16) + Glycerol 3-phosphate => CMP + H+ + Phosphatidylglycerophosphate (14-methylpentadecanoyl, iso-C16)  (cytosol)
   Genes: 411469.3.peg.1455 or 411469.3.peg.2398

115. isohexadecanoyl-Phosphatidylglycerophosphate phosphohydrolase, EC 3.1.3.27
   H2O + Phosphatidylglycerophosphate (14-methylpentadecanoyl, iso-C16) => Phosphatidylglycerol (14-methylpentadecanoyl, iso-C16) + phosphate  (cytosol)
   Genes: 411469.3.peg.1023

116. isohexadecanoyl-CDPdiacylglycerol-serine O-phosphatidyltransferase, EC 2.7.8.8
   CDP-1,2-diisohexadecanoylglycerol (14-methyl-pentadecanoyl, iso-C16) + L-serine => CMP + H+ + Phosphatidylserine (14-methyl-pentadecanoyl, iso-C16)  (cytosol)
   Genes: 411469.3.peg.628

117. isohexadecanoyl-phosphatidylserine decarboxylase, EC 4.1.1.65
   H+ + Phosphatidylserine (14-methyl-pentadecanoyl, iso-C16) => CO2 + Phosphatidylethanolamine (14-methyl-pentadecanoyl, iso-C16)  (cytosol)
   Genes: 411469.3.peg.627

118. isoheptadecanoyl-glycerol-3-phosphate O-acyltransferase, EC 2.3.1.15
   Glycerol 3-phosphate + fa11coa, Iso-C17:0 CoA Isoheptadecanoyl-CoA => 1-isoheptadecanoyl-sn-glycerol 3-phosphate (15-methyl-hexadecanoyl, iso-C17) + CoA  (cytosol)
   Genes: 411469.3.peg.116 and 411469.3.peg.2015

119. isoheptadecanoyl-1-acylglycerol-3-phosphate O-acyltransferase, EC 2.3.1.51
   1-isoheptadecanoyl-sn-glycerol 3-phosphate (15-methyl-hexadecanoyl, iso-C17) + fa11coa, Iso-C17:0 CoA Isoheptadecanoyl-CoA => CoA + 1,2-diisoheptadecanoyl-sn-glycerol 3-phosphate (15-methyl-hexadecanoyl, iso-C17)  (cytosol)
   Genes: 411469.3.peg.2155

120. isoheptadecanoyl-phosphatidate cytidylyltransferase, EC 2.7.7.41
   CTP + H+ + 1,2-diisoheptadecanoyl-sn-glycerol 3-phosphate (15-methyl-hexadecanoyl, iso-C17) => CDP-1,2-diisoheptadecanoylglycerol (15-methyl-hexadecanoyl, iso-C17) + Diphosphate  (cytosol)
   Genes: 411469.3.peg.1092

121. isoheptadecanoyl-CDPdiacylglycerolsn-glycerol-3-phosphate 3-phosphatidyltransferase, EC 2.7.8.5
   CDP-1,2-diisoheptadecanoylglycerol (15-methyl-hexadecanoyl, iso-C17) + Glycerol 3-phosphate => CMP + H+ + Phosphatidylglycerophosphate (15-methyl-hexadecanoyl, iso-C17)  (cytosol)
   Genes: 411469.3.peg.1455 or 411469.3.peg.2398

122. isoheptadecanoyl-Phosphatidylglycerophosphate phosphohydrolase, EC 3.1.3.27
   H2O + Phosphatidylglycerophosphate (15-methyl-hexadecanoyl, iso-C17) => Phosphatidylglycerol (15-methyl-hexadecanoyl, iso-C17) + phosphate  (cytosol)
   Genes: 411469.3.peg.1023

123. isoheptadecanoyl-CDPdiacylglycerol-serine O-phosphatidyltransferase, EC 2.7.8.8
   CDP-1,2-diisoheptadecanoylglycerol (15-methyl-hexadecanoyl, iso-C17) + L-serine => CMP + H+ + Phosphatidylserine (15-methyl-hexadecanoyl, iso-C17)  (cytosol)
   Genes: 411469.3.peg.628

124. isoheptadecanoyl-phosphatidylserine decarboxylase, EC 4.1.1.65
   H+ + Phosphatidylserine (15-methyl-hexadecanoyl, iso-C17) => CO2 + Phosphatidylethanolamine (15-methyl-hexadecanoyl, iso-C17)  (cytosol)
   Genes: 411469.3.peg.627

125. glycerol-3-phosphate cytidylyltransferase, EC 2.7.7.39
   CTP + Glycerol 3-phosphate + H+ => CDPglycerol + Diphosphate  (cytosol)

126. Glycerol-3-Phosphate Dehydrogenase (NAD), EC 1.1.1.94
   Glycerol 3-phosphate + NAD+ <=> Dihydroxyacetone phosphate + H+ + NADH  (cytosol)
   Genes: 411469.3.peg.2123

127. glycerol-3-phosphate dehydrogenase (NADP), EC 1.1.1.94
   Glycerol 3-phosphate + NADP+ => Dihydroxyacetone phosphate + H+ + NADPH  (cytosol)
   Genes: 411469.3.peg.2123

128. Phosphatidylserine syntase (n-C14:0), EC 2.7.8.8
   CDP-1,2-ditetradecanoylglycerol + L-serine => CMP + H+ + phosphatidylserine (ditetradecanoyl, n-C14:0)  (cytosol)
   Genes: 411469.3.peg.628

129. Phosphatidylserine decarboxylase (n-C14:0), EC 4.1.1.65
   H+ + phosphatidylserine (ditetradecanoyl, n-C14:0) => CO2 + phosphatidylethanolamine (ditetradecanoyl, n-C14:0)  (cytosol)
   Genes: 411469.3.peg.627

130. Lysophospholipase L1 (2-acylglycerophosphoethanolamine, n-C12:0), EC 3.1.1.5
   1-Acyl-sn-glycero-3-phosphoethanolamine (n-C12:0) + H2O => laurate + sn-Glycero-3-phosphoethanolamine + H+  (cytosol)
   Genes: 411469.3.peg.1350

131. Lysophospholipase L1 (2-acylglycerophosphoethanolamine, n-C14:0), EC 3.1.1.5
   1-Acyl-sn-glycero-3-phosphoethanolamine (n-C14:0) + H2O => sn-Glycero-3-phosphoethanolamine + H+ + tetradecanoate (n-C14:0)  (cytosol)
   Genes: 411469.3.peg.1350

132. Lysophospholipase L1 (2-acylglycerophosphoethanolamine, n-C14:1), EC 3.1.1.5
   1-Acyl-sn-glycero-3-phosphoethanolamine (n-C14:1) + H2O => sn-Glycero-3-phosphoethanolamine + H+ + tetradecenoate (n-C14:1)  (cytosol)
   Genes: 411469.3.peg.1350

133. Lysophospholipase L1 (2-acylglycerophosphoethanolamine, n-C16:0), EC 3.1.1.5
   1-Acyl-sn-glycero-3-phosphoethanolamine (n-C16:0) + H2O => sn-Glycero-3-phosphoethanolamine + H+ + Hexadecanoate (n-C16:0)  (cytosol)
   Genes: 411469.3.peg.1350

134. Lysophospholipase L1 (2-acylglycerophosphoethanolamine, n-C16:1), EC 3.1.1.5
   1-Acyl-sn-glycero-3-phosphoethanolamine (n-C16:1) + H2O => sn-Glycero-3-phosphoethanolamine + H+ + Hexadecenoate (n-C16:1)  (cytosol)
   Genes: 411469.3.peg.1350

135. Lysophospholipase L1 (2-acylglycerophosphoethanolamine, n-C18:0), EC 3.1.1.5
   1-Acyl-sn-glycero-3-phosphoethanolamine (n-C18:0) + H2O => sn-Glycero-3-phosphoethanolamine + H+ + octadecanoate (n-C18:0)  (cytosol)
   Genes: 411469.3.peg.1350

136. Lysophospholipase L1 (2-acylglycerophosphoethanolamine, n-C18:1), EC 3.1.1.5
   1-Acyl-sn-glycero-3-phosphoethanolamine (n-C18:1) + H2O => sn-Glycero-3-phosphoethanolamine + H+ + octadecenoate (n-C18:1)  (cytosol)
   Genes: 411469.3.peg.1350

137. Lysophospholipase L1 (2-acylglycerophosphoglycerol, n-C12:0), EC 3.1.1.5
   1-Acyl-sn-glycero-3-phosphoglycerol (n-C12:0) + H2O => laurate + Glycerophosphoglycerol + H+  (cytosol)
   Genes: 411469.3.peg.1350

138. Lysophospholipase L1 (2-acylglycerophosphoglycerol, n-C14:0), EC 3.1.1.5
   1-Acyl-sn-glycero-3-phosphoglycerol (n-C14:0) + H2O => Glycerophosphoglycerol + H+ + tetradecanoate (n-C14:0)  (cytosol)
   Genes: 411469.3.peg.1350

139. Lysophospholipase L1 (2-acylglycerophosphoglycerol, n-C14:1), EC 3.1.1.5
   1-Acyl-sn-glycero-3-phosphoglycerol (n-C14:1) + H2O => Glycerophosphoglycerol + H+ + tetradecenoate (n-C14:1)  (cytosol)
   Genes: 411469.3.peg.1350

140. Lysophospholipase L1 (2-acylglycerophosphoglycerol, n-C16:0), EC 3.1.1.5
   1-Acyl-sn-glycero-3-phosphoglycerol (n-C16:0) + H2O => Glycerophosphoglycerol + H+ + Hexadecanoate (n-C16:0)  (cytosol)
   Genes: 411469.3.peg.1350

141. Lysophospholipase L1 (2-acylglycerophosphoglycerol, n-C16:1), EC 3.1.1.5
   1-Acyl-sn-glycero-3-phosphoglycerol (n-C16:1) + H2O => Glycerophosphoglycerol + H+ + Hexadecenoate (n-C16:1)  (cytosol)
   Genes: 411469.3.peg.1350

142. Lysophospholipase L1 (2-acylglycerophosphoglycerol, n-C18:0), EC 3.1.1.5
   1-Acyl-sn-glycero-3-phosphoglycerol (n-C18:0) + H2O => Glycerophosphoglycerol + H+ + octadecanoate (n-C18:0)  (cytosol)
   Genes: 411469.3.peg.1350

143. Lysophospholipase L1 (2-acylglycerophosphoglycerol, n-C18:1), EC 3.1.1.5
   1-Acyl-sn-glycero-3-phosphoglycerol (n-C18:1) + H2O => Glycerophosphoglycerol + H+ + octadecenoate (n-C18:1)  (cytosol)
   Genes: 411469.3.peg.1350

144. Lysophospholipase L2 (2-acylglycerophosphotidate, n-C12:0), EC 3.1.1.5
   2-dodecanoyl-sn-glycerol 3-phosphate + H2O => laurate + Glycerol 3-phosphate + 2 H+  (cytosol)
   Genes: 411469.3.peg.1350

145. Lysophospholipase L2 (2-acylglycerophosphotidate, n-C14:0), EC 3.1.1.5
   2-tetradecanoyl-sn-glycerol 3-phosphate + H2O => Glycerol 3-phosphate + 2 H+ + tetradecanoate (n-C14:0)  (cytosol)
   Genes: 411469.3.peg.1350

146. Lysophospholipase L2 (2-acylglycerophosphotidate, n-C14:1), EC 3.1.1.5
   2-tetradec-7-enoyl-sn-glycerol 3-phosphate + H2O => Glycerol 3-phosphate + 2 H+ + tetradecenoate (n-C14:1)  (cytosol)
   Genes: 411469.3.peg.1350

147. Lysophospholipase L2 (2-acylglycerophosphotidate, n-C16:0), EC 3.1.1.5
   2-hexadecanoyl-sn-glycerol 3-phosphate + H2O => Glycerol 3-phosphate + 2 H+ + Hexadecanoate (n-C16:0)  (cytosol)
   Genes: 411469.3.peg.1350

148. Lysophospholipase L2 (2-acylglycerophosphotidate, n-C16:1), EC 3.1.1.5
   2-hexadec-9-enoyl-sn-glycerol 3-phosphate + H2O => Glycerol 3-phosphate + 2 H+ + Hexadecenoate (n-C16:1)  (cytosol)
   Genes: 411469.3.peg.1350

149. Lysophospholipase L2 (2-acylglycerophosphotidate, n-C18:0), EC 3.1.1.5
   2-octadecanoyl-sn-glycerol 3-phosphate + H2O => Glycerol 3-phosphate + 2 H+ + octadecanoate (n-C18:0)  (cytosol)
   Genes: 411469.3.peg.1350

150. Lysophospholipase L2 (2-acylglycerophosphotidate, n-C18:1), EC 3.1.1.5
   2-octadec-11-enoyl-sn-glycerol 3-phosphate + H2O => Glycerol 3-phosphate + 2 H+ + octadecenoate (n-C18:1)  (cytosol)
   Genes: 411469.3.peg.1350

151. Lysophospholipase L2 (2-acylglycerophosphoethanolamine, n-C12:0), EC 3.1.1.5
   2-Acyl-sn-glycero-3-phosphoethanolamine (n-C12:0) + H2O => laurate + sn-Glycero-3-phosphoethanolamine + H+  (cytosol)
   Genes: 411469.3.peg.1350

152. Lysophospholipase L2 (2-acylglycerophosphoethanolamine, n-C14:0), EC 3.1.1.5
   2-Acyl-sn-glycero-3-phosphoethanolamine (n-C14:0) + H2O => sn-Glycero-3-phosphoethanolamine + H+ + tetradecanoate (n-C14:0)  (cytosol)
   Genes: 411469.3.peg.1350

153. Lysophospholipase L2 (2-acylglycerophosphoethanolamine, n-C14:1), EC 3.1.1.5
   2-Acyl-sn-glycero-3-phosphoethanolamine (n-C14:1) + H2O => sn-Glycero-3-phosphoethanolamine + H+ + tetradecenoate (n-C14:1)  (cytosol)
   Genes: 411469.3.peg.1350

154. Lysophospholipase L2 (2-acylglycerophosphoethanolamine, n-C16:0), EC 3.1.1.5
   2-Acyl-sn-glycero-3-phosphoethanolamine (n-C16:0) + H2O => sn-Glycero-3-phosphoethanolamine + H+ + Hexadecanoate (n-C16:0)  (cytosol)
   Genes: 411469.3.peg.1350

155. Lysophospholipase L2 (2-acylglycerophosphoethanolamine, n-C16:1), EC 3.1.1.5
   2-Acyl-sn-glycero-3-phosphoethanolamine (n-C16:1) + H2O => sn-Glycero-3-phosphoethanolamine + H+ + Hexadecenoate (n-C16:1)  (cytosol)
   Genes: 411469.3.peg.1350

156. Lysophospholipase L2 (2-acylglycerophosphoethanolamine, n-C18:0), EC 3.1.1.5
   2-Acyl-sn-glycero-3-phosphoethanolamine (n-C18:0) + H2O => sn-Glycero-3-phosphoethanolamine + H+ + octadecanoate (n-C18:0)  (cytosol)
   Genes: 411469.3.peg.1350

157. Lysophospholipase L2 (2-acylglycerophosphoethanolamine, n-C18:1), EC 3.1.1.5
   2-Acyl-sn-glycero-3-phosphoethanolamine (n-C18:1) + H2O => sn-Glycero-3-phosphoethanolamine + H+ + octadecenoate (n-C18:1)  (cytosol)
   Genes: 411469.3.peg.1350

158. Lysophospholipase L2 (2-acylglycerophosphoglycerol, n-C12:0), EC 3.1.1.5
   2-Acyl-sn-glycero-3-phosphoglycerol (n-C12:0) + H2O => laurate + Glycerophosphoglycerol + H+  (cytosol)
   Genes: 411469.3.peg.1350

159. Lysophospholipase L2 (2-acylglycerophosphoglycerol, n-C14:0), EC 3.1.1.5
   2-Acyl-sn-glycero-3-phosphoglycerol (n-C14:0) + H2O => Glycerophosphoglycerol + H+ + tetradecanoate (n-C14:0)  (cytosol)
   Genes: 411469.3.peg.1350

160. Lysophospholipase L2 (2-acylglycerophosphoglycerol, n-C14:1), EC 3.1.1.5
   2-Acyl-sn-glycero-3-phosphoglycerol (n-C14:1) + H2O => Glycerophosphoglycerol + H+ + tetradecenoate (n-C14:1)  (cytosol)
   Genes: 411469.3.peg.1350

161. Lysophospholipase L2 (2-acylglycerophosphoglycerol, n-C16:0), EC 3.1.1.5
   2-Acyl-sn-glycero-3-phosphoglycerol (n-C16:0) + H2O => Glycerophosphoglycerol + H+ + Hexadecanoate (n-C16:0)  (cytosol)
   Genes: 411469.3.peg.1350

162. Lysophospholipase L2 (2-acylglycerophosphoglycerol, n-C16:1), EC 3.1.1.5
   2-Acyl-sn-glycero-3-phosphoglycerol (n-C16:1) + H2O => Glycerophosphoglycerol + H+ + Hexadecenoate (n-C16:1)  (cytosol)
   Genes: 411469.3.peg.1350

163. Lysophospholipase L2 (2-acylglycerophosphoglycerol, n-C18:0), EC 3.1.1.5
   2-Acyl-sn-glycero-3-phosphoglycerol (n-C18:0) + H2O => Glycerophosphoglycerol + H+ + octadecanoate (n-C18:0)  (cytosol)
   Genes: 411469.3.peg.1350

164. Lysophospholipase L2 (2-acylglycerophosphoglycerol, n-C18:1), EC 3.1.1.5
   2-Acyl-sn-glycero-3-phosphoglycerol (n-C18:1) + H2O => Glycerophosphoglycerol + H+ + octadecenoate (n-C18:1)  (cytosol)
   Genes: 411469.3.peg.1350

Subsystem: Glycerophospholipid metabolism